One subsystem of SRR9220793.asm1 (Gibbons-Lab/2021_microbiome_course_data), a genome-scale metabolic model of an organism or community that the file does not name: 105 reactions and 117 genes.
The model file names no subsystems; reactions are grouped by the subsystem or pathway that their identifiers have in BiGG, VMH, KEGG or MetaCyc, so a group may be only a fragment of its pathway.

- Arsenate + 2 Reduced glutathione + 2 H+ => Arsenite + Oxidized glutathione + H2O in the cytosol. Arsenate reductase (EC 1.20.4.1), encoded by k141_108_38 or (k141_185_179 and k141_206_82).
- Calcium [cytosol] + H+ [periplasm] => Calcium [periplasm] + H+ [cytosol]. Calcium (Ca+2) transport out via proton antiport (periplasm), encoded by k141_141_20.
- Calcium [cytosol] + Sodium [periplasm] <=> Calcium [periplasm] + Sodium [cytosol]. Calcium / sodium antiporter (1:1), encoded by k141_75_27.
- 2 Coprogen + Reduced FMN => 2 Coprogen unloaded (no Fe(III)) + 2 Fe2+ + FMN C17H19N4O9P + 2 H+ in the cytosol. Coprogen(Fe(III)) reductase, no gene assigned.
- Coprogen unloaded (no Fe(III)) [cytosol] + H+ [periplasm] => Coprogen unloaded (no Fe(III)) [periplasm] + H+ [cytosol]. Coprogen unloaded secretion, no gene assigned.
- Coprogen unloaded (no Fe(III)) [periplasm] + H+ [periplasm] => Coprogen unloaded (no Fe(III)) [extracellular space] + H+ [cytosol]. Coprogen unloaded secretion (extracellular), no gene assigned.
- Fe2+ [cytosol] + H+ [periplasm] => Fe2+ [periplasm] + H+ [cytosol]. Iron (Fe+2) transport out via proton antiport (periplasm), encoded by k141_7_16.
- ATP [cytosol] + Fe2+ [periplasm] + H2O [cytosol] => ADP [cytosol] + Fe2+ [cytosol] + H+ [cytosol] + Phosphate [cytosol]. Iron (II) transport via ABC system (periplasm), encoded by k141_185_68 or (k141_235_3 and k141_235_4 and k141_235_5 and k141_235_6).
- Fe2+ [periplasm] + H+ [periplasm] => Fe2+ [cytosol] + H+ [cytosol]. Iron (II) transport in via proton symport (periplasm), encoded by k141_157_16.
- Fe2+ [periplasm] => Fe2+ [cytosol]. Iron (+2) transport in via permease (no H+), encoded by k141_61_34.
- 4 Fe2+ + 4 H+ + O2 => 4 Iron (Fe3+) + 2 H2O in the periplasm. Ferroxidase (EC 1.16.3.1), encoded by k141_146_3 or k141_250_14.
- ATP [cytosol] + Iron (Fe3+) [periplasm] + H2O [cytosol] => ADP [cytosol] + Iron (Fe3+) [cytosol] + H+ [cytosol] + Phosphate [cytosol]. Iron (III) transport via ABC system (periplasm to cytoplasm) (EC 3.6.3.30), encoded by k141_53_65 or (k141_138_20 and k141_236_19) or (k141_236_19 and k141_265_43) or (k141_3_31 and k141_53_65).
- 4 Cu+ + 4 H+ + O2 => 4 Copper + 2 H2O in the periplasm. Cuprous Oxidase (Cu+1) (EC 1.16.3), encoded by k141_250_14.
- Copper [periplasm] => Copper [cytosol]. Copper transport in via permease (no H+), encoded by k141_61_34.
- ATP [cytosol] + Copper [cytosol] + H2O [cytosol] => ADP [cytosol] + Copper [periplasm] + H+ [cytosol] + Phosphate [cytosol]. Copper (Cu+2) ABC transporter (periplasm) (EC 3.6.3.4), encoded by k141_185_128 or k141_244_33.
- Hydrogen cyanide + Thiosulfate => H+ + Sulfite + Thiocyanate in the periplasm. Cyanide sulfurtransferase (periplasmic) (EC 2.8.1.1), encoded by k141_11_59 or k141_53_66.
- 2-3-dihydroxybenzoylserine trimer-Fe-III [extracellular space] + H+ [periplasm] => 2-3-dihydroxybenzoylserine trimer-Fe-III [periplasm] + H+ [cytosol]. 23dhbsz3  Fe III import, encoded by (k141_100_18 and k141_100_19 and k141_158_8 and k141_182_45) or (k141_100_18 and k141_100_19 and k141_158_8 and k141_183_22).
- ATP [cytosol] + 2-3-dihydroxybenzoylserine trimer-Fe-III [periplasm] + H2O [cytosol] => ADP [cytosol] + 2-3-dihydroxybenzoylserine trimer-Fe-III [cytosol] + H+ [cytosol] + Phosphate [cytosol]. 23dhbsz3 Fe III transport via ABC system periplasm, encoded by k141_182_36 and k141_182_38 and k141_182_39 and k141_182_40.
- 2 2-3-dihydroxybenzoylserine trimer-Fe-III + NADPH => 2 2-3-dihydroxybenzoylserine trimer + 2 Fe2+ + 3 H+ + NADP+ in the cytosol. Fe(III)-(2,3-dihydroxybenzoylserine)3 reductase via NADPH, encoded by k141_61_9.
- 2-3-dihydroxybenzoylserine trimer + H2O => 2-3-dihydroxybenzoylserine dimer + 2,3-dihydroxybenzoylserine + H+ in the cytosol. 23DHBS polymer hydrolase, encoded by k141_182_44.
- 2-3-dihydroxybenzoylserine dimer + H2O => 2 2,3-dihydroxybenzoylserine + H+ in the cytosol. 23DHBS polymer hydrolase, encoded by k141_182_44.
- FADH2 + 2 2-3-dihydroxybenzoylserine trimer-Fe-III => 2 2-3-dihydroxybenzoylserine trimer + FAD + 2 Fe2+ + 4 H+ in the cytosol. Fe3dhbzs3 Fe III reduction and offloading, encoded by k141_182_44.
- 2 2-3-dihydroxybenzoylserine trimer-Fe-III + Reduced FMN => 2 2-3-dihydroxybenzoylserine trimer + 2 Fe2+ + FMN C17H19N4O9P + 4 H+ in the cytosol. Fe3dhbzs3 Fe III reduction and offloading, encoded by k141_182_44.
- 2 2-3-dihydroxybenzoylserine trimer-Fe-III + Reduced riboflavin => 2 2-3-dihydroxybenzoylserine trimer + 2 Fe2+ + 4 H+ + Riboflavin C17H20N4O6 in the cytosol. Fe3dhbzs3 Fe III reduction and offloading, encoded by k141_182_44.
- Reduced FMN + Isethionic acid + O2 => FMN C17H19N4O9P + Glycolaldehyde + H2O + H+ + Sulfite in the cytosol. FMNH2-dependent monooxygenase (EC 1.14.14.5), encoded by k141_22_27.
- Reduced FMN + Methanesulfonate + O2 => Formaldehyde + FMN C17H19N4O9P + H2O + H+ + Sulfite in the cytosol. FMNH2-dependent monooxygenase (methanesulfonate) (EC 1.14.14.34, 1.14.14.5), encoded by k141_22_27.
- Ethanesulfonate + Reduced FMN + O2 => Acetaldehyde + FMN C17H19N4O9P + H2O + H+ + Sulfite in the cytosol. FMNH2-dependent monooxygenase (ethanesulfonate), encoded by k141_22_27.
- Butanesulfonate + Reduced FMN + O2 => Butanal + FMN C17H19N4O9P + H2O + H+ + Sulfite in the cytosol. FMNH2-dependent monooxygenase (butanesulfonate) (EC 1.14.14.5), encoded by k141_22_27.
- Reduced FMN + O2 + Sulfoacetate => FMN C17H19N4O9P + Glyoxylate + H2O + H+ + Sulfite in the cytosol. FMNH2-dependent monooxygenase (sulfoacetate), encoded by k141_22_27.
- 2 Fe(III)dicitrate + NADPH => 4 Citrate + 2 Fe2+ + H+ + NADP+ in the cytosol. Ferric-dicitrate reductase via nadph, encoded by k141_61_9.
- ATP [cytosol] + Fe(III)dicitrate [periplasm] + H2O [cytosol] => ADP [cytosol] + 2 Citrate [cytosol] + Iron (Fe3+) [cytosol] + H+ [cytosol] + Phosphate [cytosol]. Iron transport from ferric-dicitrate via ABC system (periplasm), encoded by k141_39_18 or (k141_23_33 and k141_23_34) or (k141_39_18 and k141_39_19 and k141_39_20) or (k141_69_4 and k141_69_5 and k141_69_6 and k141_69_7).
- ATP [cytosol] + Ferric 2,3-dihydroxybenzoylserine [periplasm] + H2O [cytosol] => ADP [cytosol] + Ferric 2,3-dihydroxybenzoylserine [cytosol] + H+ [cytosol] + Phosphate [cytosol]. Ferric 2,3-dihydroxybenzoylserine transport via ABC system (periplasm), encoded by k141_182_36 and k141_182_38 and k141_182_39 and k141_182_40.
- Ferric 2,3-dihydroxybenzoylserine => 2,3-dihydroxybenzoylserine + Iron (Fe3+) in the cytosol. Release of Fe(III) from ferric 2,3-dihydroxybenzoylserine, no gene assigned.
- ATP [cytosol] + Fe(III)hydroxamate [periplasm] + H2O [cytosol] => ADP [cytosol] + Fe(III)hydroxamate [cytosol] + H+ [cytosol] + Phosphate [cytosol]. Ferric-dicitrate transport via ABC system (periplasm), encoded by k141_39_18 and k141_39_19 and k141_39_20.
- 2 Fe(III)hydroxamate + Reduced FMN => 2 Fe2+ + 2 Fe(III)hydoxamate, unloaded + FMN C17H19N4O9P + 2 H+ in the cytosol. Fe(III)hydroxamate reductase, no gene assigned.
- Fe(III)hydoxamate, unloaded [cytosol] + H+ [periplasm] => Fe(III)hydoxamate, unloaded [periplasm] + H+ [cytosol]. Fe(III)hydroxamate unloaded secretion, no gene assigned.
- Fe(III)hydoxamate, unloaded [periplasm] + H+ [periplasm] => Fe(III)hydoxamate, unloaded [extracellular space] + H+ [cytosol]. Fe(III)hydroxamate unloaded secretion (extracellular), no gene assigned.
- ATP [cytosol] + Fe-enterobactin [periplasm] + H2O [cytosol] => ADP [cytosol] + Fe-enterobactin [cytosol] + H+ [cytosol] + Phosphate [cytosol]. Fe-enterobactin transport via ABC system (periplasm) (EC 3.6.3.34), encoded by k141_182_36 and k141_182_38 and k141_182_39 and k141_182_40.
- Fe-enterobactin + 3 H2O => 3 2,3-dihydroxybenzoylserine + Iron (Fe3+) + 2 H+ in the cytosol. Enterochelin Esterase (Fe containing), encoded by k141_182_44.
- Fe-enterobactin + H2O + H+ => 2-3-dihydroxybenzoylserine trimer-Fe-III in the cytosol. Enterochelin Esterase (Fe containing), encoded by k141_182_44.
- FADH2 + 2 Fe-enterobactin => 2 Enterochelin + FAD + 2 Fe2+ + 2 H+ in the cytosol. Fe-enterobactin reduction (Fe(III)-unloading), encoded by k141_182_44.
- Enterochelin + 3 H2O => 3 2,3-dihydroxybenzoylserine + 2 H+ in the cytosol. Enterochelin Esterase (EC 3.1.1), encoded by k141_182_44.
- Enterochelin + H2O => 2-3-dihydroxybenzoylserine trimer in the cytosol. Enterobactin hydrolase, encoded by k141_182_44.
- 2 Fe-enterobactin + Reduced FMN => 2 Enterochelin + 2 Fe2+ + FMN C17H19N4O9P + 2 H+ in the cytosol. Fe-enterobactin reduction (Fe(III)-unloading), encoded by k141_182_44.
- 2 Fe-enterobactin + Reduced riboflavin => 2 Enterochelin + 2 Fe2+ + 2 H+ + Riboflavin C17H20N4O6 in the cytosol. Fe-enterobactin reduction (Fe(III)-unloading), encoded by k141_182_44.
- 2 Fe-enterobactin + NADPH => 2 Enterochelin + 2 Fe2+ + H+ + NADP+ in the cytosol. Fe-enterobactin reduction via nadph, encoded by k141_61_9.
- Enterochelin [periplasm] + H+ [periplasm] => Enterochelin [extracellular space] + H+ [cytosol]. Enterochelin transport (secretion periplasm), encoded by k141_61_41.
- ATP [cytosol] + Generic ferrioxamine-Fe-III [periplasm] + H2O [cytosol] => ADP [cytosol] + Generic ferrioxamine-Fe-III [cytosol] + H+ [cytosol] + Phosphate [cytosol]. Ferroxamine transport via ABC system (periplasm), encoded by k141_39_18 or (k141_23_33 and k141_23_34) or (k141_39_18 and k141_39_19 and k141_39_20).
- FADH2 + 2 Generic ferrioxamine-Fe-III => FAD + 2 Fe2+ + 2 Ferroxamine minus Fe(3) + 2 H+ in the cytosol. Ferroxamine reductase, encoded by k141_103_89 or k141_138_45.
- Ferroxamine minus Fe(3) [cytosol] + H+ [periplasm] => Ferroxamine minus Fe(3) [periplasm] + H+ [cytosol]. Ferroxamine (minus Fe3) secretion (to periplasm), no gene assigned.
- Ferroxamine minus Fe(3) [periplasm] + H+ [periplasm] => Ferroxamine minus Fe(3) [extracellular space] + H+ [cytosol]. Ferroxamine (minus Fe3) secretion (to extracellular), no gene assigned.
- 2 Generic ferrioxamine-Fe-III + Reduced FMN => 2 Fe2+ + 2 Ferroxamine minus Fe(3) + FMN C17H19N4O9P + 2 H+ in the cytosol. Ferroxamine reductase, encoded by k141_103_89 or k141_138_45.
- 2 Generic ferrioxamine-Fe-III + Reduced riboflavin => 2 Fe2+ + 2 Ferroxamine minus Fe(3) + 2 H+ + Riboflavin C17H20N4O6 in the cytosol. Ferroxamine reductase, encoded by k141_103_89 or k141_138_45.
- ATP [cytosol] + H2O [cytosol] + Mercury charged 2 [cytosol] => ADP [cytosol] + H+ [cytosol] + Mercury charged 2 [periplasm] + Phosphate [cytosol]. Mercury (Hg+2) ABC transporter (periplasm), encoded by k141_185_128.
- H+ [periplasm] + Mercury charged 2 [cytosol] => H+ [cytosol] + Mercury charged 2 [periplasm]. Mercury (Hg+2) transport out via proton antiport (periplasm), encoded by k141_7_16.
- Magnesium [periplasm] => Magnesium [cytosol]. Magnesium (+2) transport in via diffusion, encoded by k141_103_50 or k141_11_85.
- ATP [cytosol] + H2O [cytosol] + Magnesium [periplasm] => ADP [cytosol] + H+ [cytosol] + Magnesium [cytosol] + Phosphate [cytosol]. Magnesium (Mg+2) ABC transporter (ubtake, periplasm) (EC 3.6.3.2), encoded by k141_113_12 or k141_216_9.
- ATP [cytosol] + H2O [cytosol] + Molybdate [periplasm] => ADP [cytosol] + H+ [cytosol] + Molybdate [cytosol] + Phosphate [cytosol]. Molybdate transport via ABC system (periplasm) (EC 3.6.3.29), encoded by k141_251_15 or (k141_251_15 and k141_251_16) or (k141_236_19 and k141_236_20 and k141_236_21) or (k141_251_14 and k141_251_15 and k141_251_16) or (k141_236_19 and k141_236_20 and k141_236_21 and k141_236_22) or (k141_236_19 and k141_236_20 and k141_236_21 and k141_7_19).
- Nitrous oxide [periplasm] <=> Nitrous oxide [cytosol]. Nitrious oxide transport (diffusion), spontaneous (no gene).
- 3 H+ [periplasm] + 2 Sodium [cytosol] => 3 H+ [cytosol] + 2 Sodium [periplasm]. Sodium proton antiporter (H:NA is 1.5) (periplasm), encoded by k141_23_18.
- 2 H+ [periplasm] + Sodium [cytosol] => 2 H+ [cytosol] + Sodium [periplasm]. Sodium proton antiporter (H:NA is 2) (periplasm), encoded by k141_265_95.
- H+ [periplasm] + Sodium [cytosol] => H+ [cytosol] + Sodium [periplasm]. Sodium transport out via proton antiport (cytoplasm to periplasm), encoded by k141_106_118 or k141_141_20 or k141_185_13 or k141_23_25 or k141_248_2 or k141_251_98.
- Ammonium [periplasm] <=> Ammonium [cytosol]. Ammonia reversible transport (periplasm), encoded by k141_230_10 (can also be spontaneous).
- Nitric oxide [periplasm] <=> Nitric oxide [cytosol]. NO transport (diffusion), spontaneous (no gene).
- O2 [periplasm] <=> O2 [cytosol]. O2 transport via diffusion (periplasm), spontaneous (no gene).
- H+ [periplasm] + Phosphate [periplasm] => H+ [cytosol] + Phosphate [cytosol]. Phosphate reversible transport via symport (periplasm), encoded by k141_100_2 or k141_185_158.
- Phosphate [cytosol] => Phosphate [periplasm]. Phosphate export via facillated diffusion (periplasm), encoded by k141_89_9.
- ATP [cytosol] + H2O [cytosol] + Phosphate [periplasm] => ADP [cytosol] + H+ [cytosol] + 2 Phosphate [cytosol]. Phosphate transport via ABC system (uptake, periplasm) (EC 3.6.3.27), encoded by (k141_25_24 and k141_25_25 and k141_25_26) or (k141_25_23 and k141_25_24 and k141_25_25 and k141_25_26) or (k141_185_86 and k141_25_23 and k141_25_24 and k141_25_25 and k141_25_26).
- ATP [cytosol] + H2O [cytosol] + Salmochelin-S4-Fe-III [periplasm] => ADP [cytosol] + H+ [cytosol] + Phosphate [cytosol] + Salmochelin-S4-Fe-III [cytosol]. Salmochelin S4 Fe III transport via ABC system periplasm, encoded by k141_182_36 and k141_182_38 and k141_182_39 and k141_182_40.
- Reduced FMN + 2 Salmochelin-S4-Fe-III => 2 Fe2+ + FMN C17H19N4O9P + 4 H+ + 2 Salmochelin-S4 in the cytosol. Salmochelin S4 Fe III reduction Fe III unloading, no gene assigned.
- H+ [periplasm] + Salmochelin-S4 [periplasm] => H+ [cytosol] + Salmochelin-S4 [extracellular space]. Salmochelin S4 transport secretion periplasm, no gene assigned.
- Selenite [extracellular space] <=> Selenite [cytosol]. Selenite transport via diffusion, cytosol, no gene assigned.
- ATP [cytosol] + H2O [cytosol] + Selenate [periplasm] => ADP [cytosol] + H+ [cytosol] + Phosphate [cytosol] + Selenate [cytosol]. Selenatenate transport via ABC system (periplasm), encoded by (k141_22_25 and k141_22_26 and k141_22_28) or (k141_236_19 and k141_236_21 and k141_7_19) or (k141_237_20 and k141_237_21 and k141_237_22) or (k141_236_19 and k141_236_20 and k141_236_21 and k141_236_22) or (k141_236_19 and k141_236_20 and k141_236_21 and k141_7_19).
- Menaquinol 8 + Selenate => H2O + Menaquinone 8 + Selenite in the cytosol. Selenate reductase, encoded by k141_233_5 or (k141_126_22 and k141_126_23) or (k141_126_22 and k141_126_23 and k141_126_24 and k141_126_25).
- 2 H+ [periplasm] + Selenate [periplasm] => 2 H+ [cytosol] + Selenate [cytosol]. Selenate transport via proton symport (periplasm), encoded by k141_236_19 and k141_236_20 and k141_236_21 and k141_236_22.
- ATP [cytosol] + H2O [cytosol] + Selenite [periplasm] => ADP [cytosol] + H+ [cytosol] + Phosphate [cytosol] + Selenite [cytosol]. Selenite ABC transporter (periplasm), encoded by (k141_236_19 and k141_236_20 and k141_236_21 and k141_236_22) or (k141_236_19 and k141_236_20 and k141_236_21 and k141_7_19).
- H+ [periplasm] + Selenite [periplasm] => H+ [cytosol] + Selenite [cytosol]. Selenite transport via proton symport (periplasm), encoded by k141_236_19 and k141_236_20 and k141_236_21 and k141_236_22.
- H+ [periplasm] + Sulfate [periplasm] => H+ [cytosol] + Sulfate [cytosol]. Sulfate transport in via proton symport (periplasm to cytoplasm), encoded by k141_141_31 or k141_236_11.
- ATP [cytosol] + H2O [cytosol] + Sulfate [periplasm] => ADP [cytosol] + H+ [cytosol] + Phosphate [cytosol] + Sulfate [cytosol]. Sulfate transport via ABC system (periplasm) (EC 3.6.3.25), encoded by (k141_236_19 and k141_236_20 and k141_236_21) or (k141_251_14 and k141_251_15 and k141_251_16) or (k141_236_19 and k141_236_20 and k141_236_21 and k141_236_22) or (k141_236_19 and k141_236_20 and k141_236_21 and k141_7_19).
- ATP [cytosol] + H2O [cytosol] + Thiosulfate [periplasm] => ADP [cytosol] + H+ [cytosol] + Phosphate [cytosol] + Thiosulfate [cytosol]. Thiosulfate transport via ABC system (periplasm) (EC 3.6.3.25), encoded by (k141_236_19 and k141_236_20 and k141_236_21) or (k141_236_19 and k141_236_20 and k141_236_21 and k141_236_22) or (k141_236_19 and k141_236_20 and k141_236_21 and k141_7_19).
- ATP [cytosol] + Cadmium [cytosol] + H2O [cytosol] => ADP [cytosol] + Cadmium [periplasm] + H+ [cytosol] + Phosphate [cytosol]. Cadmium (Cd+2) ABC transporter (periplasm) (EC 3.6.3.3, 3.6.3.46), encoded by k141_185_128.
- Cadmium [periplasm] => Cadmium [cytosol]. Cadmium (+2) transport in via permease (no H+), encoded by k141_61_34.
- Cadmium [cytosol] + H+ [periplasm] => Cadmium [periplasm] + H+ [cytosol]. Cadmium (Cd+2) transport out via proton antiport (periplasm), encoded by k141_251_3 or k141_7_16.
- 2 Chloride [cytosol] + H+ [periplasm] => 2 Chloride [periplasm] + H+ [cytosol]. Chloride transport out via proton antiport (2:1) (periplasm), encoded by k141_126_20 or k141_39_22.
- Chloride [periplasm] => Chloride [cytosol]. Chloride ion transport in via diffusion (periplasm), encoded by k141_126_20.
- ATP [cytosol] + Co2+ [cytosol] + H2O [cytosol] => ADP [cytosol] + Co2+ [periplasm] + H+ [cytosol] + Phosphate [cytosol]. Cobalt (Co+2) ABC transporter (periplasm), encoded by k141_185_128 or (k141_188_10 and k141_218_14).
- Co2+ [periplasm] => Co2+ [cytosol]. Cobalt transport in via permease (no H+), encoded by k141_103_50 or k141_11_85 or k141_61_34.
- Co2+ [cytosol] + H+ [periplasm] => Co2+ [periplasm] + H+ [cytosol]. Cobalt (Co+2) transport out via proton antiport (periplasm), encoded by k141_251_3 or k141_7_16.
- ATP [cytosol] + Co2+ [periplasm] + H2O [cytosol] => ADP [cytosol] + Co2+ [cytosol] + H+ [cytosol] + Phosphate [cytosol]. Cobalt II transport via ABC system periplasm I, encoded by k141_106_10 or k141_188_10 or (k141_188_10 and k141_218_14).
- ATP [cytosol] + H2O [cytosol] + Potassium [periplasm] => ADP [cytosol] + H+ [cytosol] + Potassium [cytosol] + Phosphate [cytosol]. Potassium ABC transporter (periplasm) (EC 3.6.3.10, 3.6.3.12), encoded by (k141_239_48 and k141_239_49 and k141_239_50) or (k141_239_47 and k141_239_48 and k141_239_49 and k141_239_50).
- H+ [periplasm] + Potassium [cytosol] => H+ [cytosol] + Potassium [periplasm]. Potassium transport out via proton antiport (periplasm), encoded by k141_106_90 or k141_141_20 or k141_185_13 or k141_23_25 or k141_248_2 or k141_251_98 or k141_265_64.
- H+ [periplasm] + Potassium [periplasm] => H+ [cytosol] + Potassium [cytosol]. Potassium transport in via proton symport (periplasm), encoded by k141_146_37 or k141_20_36 or k141_74_1 or (k141_103_94 and k141_146_37) or (k141_11_42 and k141_146_37) or (k141_103_94 and k141_11_42 and k141_146_37).
- H+ [periplasm] + Manganese [cytosol] => H+ [cytosol] + Manganese [periplasm]. Manganese (Mn+2) transport out via proton antiport (periplasm), encoded by k141_251_3 or k141_7_16.
- Manganese [periplasm] => Manganese [cytosol]. Manganese transport in via permease (no H+), encoded by k141_61_34.
- ATP [cytosol] + H2O [cytosol] + Manganese [periplasm] => ADP [cytosol] + H+ [cytosol] + Manganese [cytosol] + Phosphate [cytosol]. Manganese Mn2 transport via ABC system periplasm (EC 3.6.3.35), encoded by k141_175_67 or (k141_175_66 and k141_175_67) or (k141_235_3 and k141_235_4 and k141_235_5) or (k141_235_3 and k141_235_4 and k141_235_5 and k141_235_6).
- ATP [cytosol] + H2O [cytosol] + Nickel [cytosol] => ADP [cytosol] + H+ [cytosol] + Nickel [periplasm] + Phosphate [cytosol]. Nickle (Ni+2) ABC transporter (periplasm) (EC 3.6.3.24), encoded by k141_185_128 or k141_185_139 or k141_185_140.
- Nickel [periplasm] => Nickel [cytosol]. Nickel (+2) transport in via permease (no H+), encoded by k141_103_50 or k141_11_85.
- H+ [periplasm] + Nickel [cytosol] => H+ [cytosol] + Nickel [periplasm]. Nickle (Ni+2) transport out via proton antiport (periplasm), encoded by k141_251_3 or k141_7_16.
- ATP [cytosol] + H2O [cytosol] + Nickel [periplasm] => ADP [cytosol] + H+ [cytosol] + Nickel [cytosol] + Phosphate [cytosol]. Nickel transport via ABC system (uptake, periplasm) (EC 3.6.3.24), encoded by k141_185_136 or k141_216_9 or (k141_188_10 and k141_218_14) or (k141_185_136 and k141_185_137 and k141_185_138 and k141_185_139 and k141_185_140).
- H+ [periplasm] + Nitrite [periplasm] => H+ [cytosol] + Nitrite [cytosol]. Nitrite transport in via proton symport, reversible (periplasm), encoded by k141_134_13 or k141_141_12 or k141_185_30 or k141_96_5.
- Nitrite [cytosol] + Nitrate [periplasm] => Nitrite [periplasm] + Nitrate [cytosol]. Nitrate transport in via nitrite antiport (periplasm), encoded by k141_141_12 or k141_96_5.
- ATP [cytosol] + H2O [cytosol] + Zinc [cytosol] => ADP [cytosol] + H+ [cytosol] + Phosphate [cytosol] + Zinc [periplasm]. Zinc (Zn+2) ABC transporter, efflux (periplasm) (EC 3.6.3.5), encoded by k141_185_128.
- Zinc [periplasm] => Zinc [cytosol]. Zinc transport in via permease (no H+), encoded by k141_61_34.
- H+ [periplasm] + Zinc [cytosol] => H+ [cytosol] + Zinc [periplasm]. Zinc (Zn+2) transport out via proton antiport (periplasm), encoded by k141_251_3 or k141_7_16.
- ATP [cytosol] + H2O [cytosol] + Zinc [periplasm] => ADP [cytosol] + H+ [cytosol] + Phosphate [cytosol] + Zinc [cytosol]. Zinc (Zn+2) transport via ABC system (periplasm) (EC 3.6.3.5), encoded by k141_175_67 or (k141_175_66 and k141_175_67) or (k141_175_66 and k141_175_68) or (k141_175_66 and k141_175_67 and k141_175_68).

Genes: k141_108_38, k141_185_179, k141_206_82, k141_141_20, k141_75_27, k141_185_128, k141_251_3, k141_7_16, k141_61_34, k141_126_20, k141_39_22, k141_188_10, k141_218_14, k141_103_50, k141_11_85, k141_250_14, k141_244_33, k141_11_59, k141_53_66, k141_106_10, k141_182_36, k141_182_38, k141_182_39, k141_182_40, k141_100_18, k141_100_19, k141_158_8, k141_182_45, k141_183_22, k141_182_44, k141_22_27, k141_185_68, k141_235_3, k141_235_4, k141_235_5, k141_235_6, k141_157_16, k141_61_9, k141_39_18, k141_23_33, k141_23_34, k141_39_19, k141_39_20, k141_69_4, k141_69_5, k141_69_6, k141_69_7, k141_53_65, k141_138_20, k141_236_19, k141_265_43, k141_3_31, k141_61_41, k141_103_89, k141_138_45, k141_146_3, k141_239_48, k141_239_49, k141_239_50, k141_239_47, k141_146_37, k141_20_36, k141_74_1, k141_103_94, k141_11_42, k141_106_90, k141_185_13, k141_23_25, k141_248_2, k141_251_98, k141_265_64, k141_113_12, k141_216_9, k141_175_67, k141_175_66, k141_251_15, k141_251_16, k141_236_20, k141_236_21, k141_251_14, k141_236_22, k141_7_19, k141_23_18, k141_265_95, k141_106_118, k141_230_10, k141_185_139, k141_185_140, k141_185_136, k141_185_137, k141_185_138, k141_134_13, k141_141_12, k141_185_30, k141_96_5, k141_100_2, k141_185_158, k141_89_9, k141_25_24, k141_25_25, k141_25_26, k141_25_23, k141_185_86, k141_233_5, k141_126_22, k141_126_23, k141_126_24, k141_126_25, k141_22_25, k141_22_26, k141_22_28, k141_237_20, k141_237_21, k141_237_22, k141_141_31, k141_236_11, k141_175_68

Subsystem: Inorganic Ion Transport and Metabolism